One subsystem of GCA_025147325.1 (dienerlab/2026_strain_course), a genome-scale metabolic model of an organism or community that the file does not name: 3 reactions and 1 gene.

- CoA + 2-Oxobutyrate → Formate + Propionyl-CoA in the cytosol. propanoyl-CoA:formate C-propanoyltransferase (EC 2.3.1.-, 2.3.1.54), encoded by CP102262_1_2728.
- Pyruvate + CoA → Acetyl-CoA + Formate in the cytosol. Acetyl-CoA:formate C-acetyltransferase (EC 2.3.1.54), encoded by CP102262_1_2728.
- CO2 + H+ + Acetyl-CoA + 2 Reducedferredoxin ⇌ Pyruvate + CoA + 2 Oxidizedferredoxin in the cytosol. pyruvate ferredoxin oxidoreductase (EC 1.2.7.1), no gene assigned.

Subsystem: reductive monocarboxylic acid cycle